Starch and sucrose metabolism in Streptococcus ratti
Subsystem of Streptococcus_ratti_FA-1_=_DSM_20564_SEED_model (opencobra/COBRA.papers), a genome-scale metabolic model of Streptococcus ratti. It holds 7 reactions and 7 genes.
The model file names no subsystems; reactions are grouped by the subsystem or pathway that their identifiers have in BiGG, VMH, KEGG or MetaCyc, so a group may be only a fragment of its pathway.

reaction | equation | compartment | EC | gene rule | PMID
alpha,alpha-Trehalose-6-phosphate phosphoglucohydrolase | H2O + Trehalose 6-phosphate ⇌ D-Glucose + D-glucose-6-phosphate | cytosol_0 | 3.2.1.122, 3.2.1.93 | SRA_RS08440 | -
Amylomaltase (maltotetraose) | Maltose + Maltotetraose ⇌ D-Glucose + Maltopentaose | cytosol_0 | 2.4.1.25, 2.4.1.8, 3.2.1.20 | SRA_RS06640 | -
Amylomaltase (maltopentaose) | Maltose + Maltopentaose ⇌ D-Glucose + Maltohexaose | cytosol_0 | 2.4.1.25, 2.4.1.8, 3.2.1.20 | SRA_RS06640 | -
Amylomaltase (maltotriose) | Maltose + Amylotriose ⇌ D-Glucose + Maltotetraose | cytosol_0 | 2.4.1.25, 2.4.1.8, 3.2.1.20 | SRA_RS06640 | -
Sucrose 6-phosphate fructohydrolase | H2O + 6-Phosphosucrose ⇌ D-glucose-6-phosphate + D-Fructose | cytosol_0 | 3.2.1.26 | SRA_RS09535 or SRA_RS09530 | -
sucrose phosphate alpha D glucosyltransferase | Phosphate + Sucrose ⇌ D-Fructose + Glucose-1-phosphate | cytosol_0 | 2.4.1.7 | SRA_RS07605 | -
ATP alpha D glucose 1 phosphate adenylyltransferase | ATP + Glucose-1-phosphate ⇌ PPi + ADPglucose | cytosol_0 | 2.7.7.27 | SRA_RS06545 and SRA_RS06550 | -

Genes: SRA_RS06640, SRA_RS06545, SRA_RS06550, SRA_RS08440, SRA_RS09535, SRA_RS09530, SRA_RS07605